One subsystem of Generated by homology with MetaCyc database (JunGeng/Microbiota-D3), a genome-scale metabolic model of an organism or community that the file does not name: 3 reactions and 3 genes.

1. L-aspartate oxidase, EC 1.4.3.16
   L-aspartate + oxygen => hydrogen peroxide + 2-iminosuccinate + H+  (system)
   Genes: WP_003501687.1

2. quinolinate synthase, EC 2.5.1.72
   glycerone phosphate + 2-iminosuccinate => phosphate + quinolinate + 2 H2O  (system)
   Genes: WP_024738539.1

3. quinolinate phosphoribosyl transferase (decarboxylating);quinolinate phosphoribosyltransferase (decarboxylating);nicotinate-nucleotide pyrophosphorylase, EC 2.4.2.19
   2 H+ + 5-phospho-alpha-D-ribose 1-diphosphate + quinolinate => CO2 + beta-nicotinate D-ribonucleotide + diphosphate  (system)
   Genes: WP_044911368.1

Subsystem: superpathway of nicotine biosynthesis